Degradation of aromatic compounds - Sulfuriroseicoccus oceanibius
KEGG pathway soa01220
Organism: Sulfuriroseicoccus oceanibius (Prokaryotes > Bacteria > Verrucomicrobiota > Sulfuriroseicoccus)
The steps and any description are KEGG's general ones. This genome's genes are matched to them by orthology.
Class: Pathway map

[Reactions]
2-Hydroxymuconate <=> gamma-Oxalocrotonate (R03966, EC 5.3.2.6). Catalysed by 4-oxalocrotonate tautomerase: G3M56_003345.
2-Hydroxy-5-methyl-cis,cis-muconate <=> 2-Oxo-5-methyl-cis-muconate (R05389, EC 5.3.2.6). Catalysed by 4-oxalocrotonate tautomerase: G3M56_003345.
